One subsystem of AGORA2 Clostridiaceae nov ERR2221330, a genome-scale metabolic model of Clostridiaceae nov ERR2221330, version 2.01: 121 reactions and 138 genes (part 1 of 2).

- 1,2-Diacyl-sn-glycerol (dioctadecanoyl, n-C18:0) [extracellular space] → 1,2-Diacyl-sn-glycerol (dioctadecanoyl, n-C18:0) [cytosol]. 1,2 diacylglycerol transport (extracellular to cytoplasm, n-C18:0), no gene assigned.
- Acetoacetate [extracellular space] + H+ [extracellular space] ⇌ Acetoacetate [cytosol] + H+ [cytosol]. Acetoacetate Transport via Proton Symport, encoded by ERR2221330.contigs.RAST.CDS.2359. MetaNetX MNXR95207.
- Acetaldehyde [extracellular space] ⇌ Acetaldehyde [cytosol]. Acetaldehyde Reversible Transport, no gene assigned. MetaNetX MNXR95212.
- Acetate [extracellular space] ⇌ Acetate [cytosol]. acetate transporter, no gene assigned.
- Adenosylcobalamin [extracellular space] + ATP [cytosol] + H2O [cytosol] → Adenosylcobalamin [cytosol] + ADP [cytosol] + H+ [cytosol] + phosphate [cytosol]. Adenosylcobalamin transport via ABC system, encoded by ERR2221330.contigs.RAST.CDS.2471 and ERR2221330.contigs.RAST.CDS.2469 and ERR2221330.contigs.RAST.CDS.2470. MetaNetX MNXR79875.
- L-alanyl-L-aspartate [extracellular space] + ATP [cytosol] + H2O [cytosol] → ADP [cytosol] + L-alanyl-L-aspartate [cytosol] + H+ [cytosol] + phosphate [cytosol]. L-alanyl-L-aspartate transport via ABC system, encoded by (ERR2221330.contigs.RAST.CDS.3565 or ERR2221330.contigs.RAST.CDS.1728 or ERR2221330.contigs.RAST.CDS.4098 or ERR2221330.contigs.RAST.CDS.3824 or ERR2221330.contigs.RAST.CDS.2424 or ERR2221330.contigs.RAST.CDS.3773 or ERR2221330.contigs.RAST.CDS.3281) or (ERR2221330.contigs.RAST.CDS.1726 or ERR2221330.contigs.RAST.CDS.3775 or ERR2221330.contigs.RAST.CDS.3567 or ERR2221330.contigs.RAST.CDS.2422 or ERR2221330.contigs.RAST.CDS.4096) or (ERR2221330.contigs.RAST.CDS.1727 or ERR2221330.contigs.RAST.CDS.3822 or ERR2221330.contigs.RAST.CDS.2423 or ERR2221330.contigs.RAST.CDS.4097 or ERR2221330.contigs.RAST.CDS.3774 or ERR2221330.contigs.RAST.CDS.3566) or ERR2221330.contigs.RAST.CDS.3285 or (ERR2221330.contigs.RAST.CDS.3564 or ERR2221330.contigs.RAST.CDS.3482 or ERR2221330.contigs.RAST.CDS.2099 or ERR2221330.contigs.RAST.CDS.2420 or ERR2221330.contigs.RAST.CDS.4094 or ERR2221330.contigs.RAST.CDS.2207 or ERR2221330.contigs.RAST.CDS.1729 or ERR2221330.contigs.RAST.CDS.3777). MetaNetX MNXR66728.
- L-alanyl-L-glutamine [extracellular space] + ATP [cytosol] + H2O [cytosol] → ADP [cytosol] + L-alanyl-L-glutamine [cytosol] + H+ [cytosol] + phosphate [cytosol]. L-alanyl-L-glutamine transport via ABC system, encoded by (ERR2221330.contigs.RAST.CDS.1728 or ERR2221330.contigs.RAST.CDS.3565 or ERR2221330.contigs.RAST.CDS.4098 or ERR2221330.contigs.RAST.CDS.3824 or ERR2221330.contigs.RAST.CDS.2424 or ERR2221330.contigs.RAST.CDS.3773 or ERR2221330.contigs.RAST.CDS.3281) or (ERR2221330.contigs.RAST.CDS.3567 or ERR2221330.contigs.RAST.CDS.3775 or ERR2221330.contigs.RAST.CDS.1726 or ERR2221330.contigs.RAST.CDS.2422 or ERR2221330.contigs.RAST.CDS.4096) or (ERR2221330.contigs.RAST.CDS.2423 or ERR2221330.contigs.RAST.CDS.1727 or ERR2221330.contigs.RAST.CDS.3822 or ERR2221330.contigs.RAST.CDS.4097 or ERR2221330.contigs.RAST.CDS.3774 or ERR2221330.contigs.RAST.CDS.3566) or ERR2221330.contigs.RAST.CDS.3285 or (ERR2221330.contigs.RAST.CDS.2099 or ERR2221330.contigs.RAST.CDS.2420 or ERR2221330.contigs.RAST.CDS.3564 or ERR2221330.contigs.RAST.CDS.3482 or ERR2221330.contigs.RAST.CDS.3777 or ERR2221330.contigs.RAST.CDS.2207 or ERR2221330.contigs.RAST.CDS.1729 or ERR2221330.contigs.RAST.CDS.4094). MetaNetX MNXR66733.
- L-alanyl-L-glutamate [extracellular space] + ATP [cytosol] + H2O [cytosol] → ADP [cytosol] + L-alanyl-L-glutamate [cytosol] + H+ [cytosol] + phosphate [cytosol]. L-alanyl-L-glutamate transport via ABC system, encoded by (ERR2221330.contigs.RAST.CDS.1728 or ERR2221330.contigs.RAST.CDS.3565 or ERR2221330.contigs.RAST.CDS.3824 or ERR2221330.contigs.RAST.CDS.4098 or ERR2221330.contigs.RAST.CDS.2424 or ERR2221330.contigs.RAST.CDS.3281 or ERR2221330.contigs.RAST.CDS.3773) or (ERR2221330.contigs.RAST.CDS.1726 or ERR2221330.contigs.RAST.CDS.3775 or ERR2221330.contigs.RAST.CDS.3567 or ERR2221330.contigs.RAST.CDS.2422 or ERR2221330.contigs.RAST.CDS.4096) or (ERR2221330.contigs.RAST.CDS.1727 or ERR2221330.contigs.RAST.CDS.3822 or ERR2221330.contigs.RAST.CDS.2423 or ERR2221330.contigs.RAST.CDS.3774 or ERR2221330.contigs.RAST.CDS.3566 or ERR2221330.contigs.RAST.CDS.4097) or ERR2221330.contigs.RAST.CDS.3285 or (ERR2221330.contigs.RAST.CDS.3777 or ERR2221330.contigs.RAST.CDS.4094 or ERR2221330.contigs.RAST.CDS.1729 or ERR2221330.contigs.RAST.CDS.2207 or ERR2221330.contigs.RAST.CDS.2099 or ERR2221330.contigs.RAST.CDS.2420 or ERR2221330.contigs.RAST.CDS.3564 or ERR2221330.contigs.RAST.CDS.3482). MetaNetX MNXR27782.
- L-alanylglycine [extracellular space] + ATP [cytosol] + H2O [cytosol] → ADP [cytosol] + L-alanylglycine [cytosol] + H+ [cytosol] + phosphate [cytosol]. L-alanylglycine transport via ABC system, encoded by (ERR2221330.contigs.RAST.CDS.3565 or ERR2221330.contigs.RAST.CDS.1728 or ERR2221330.contigs.RAST.CDS.4098 or ERR2221330.contigs.RAST.CDS.3824 or ERR2221330.contigs.RAST.CDS.2424 or ERR2221330.contigs.RAST.CDS.3773 or ERR2221330.contigs.RAST.CDS.3281) or (ERR2221330.contigs.RAST.CDS.3775 or ERR2221330.contigs.RAST.CDS.3567 or ERR2221330.contigs.RAST.CDS.1726 or ERR2221330.contigs.RAST.CDS.4096 or ERR2221330.contigs.RAST.CDS.2422) or (ERR2221330.contigs.RAST.CDS.3822 or ERR2221330.contigs.RAST.CDS.1727 or ERR2221330.contigs.RAST.CDS.2423 or ERR2221330.contigs.RAST.CDS.4097 or ERR2221330.contigs.RAST.CDS.3566 or ERR2221330.contigs.RAST.CDS.3774) or ERR2221330.contigs.RAST.CDS.3285 or (ERR2221330.contigs.RAST.CDS.3777 or ERR2221330.contigs.RAST.CDS.4094 or ERR2221330.contigs.RAST.CDS.1729 or ERR2221330.contigs.RAST.CDS.2207 or ERR2221330.contigs.RAST.CDS.2420 or ERR2221330.contigs.RAST.CDS.2099 or ERR2221330.contigs.RAST.CDS.3482 or ERR2221330.contigs.RAST.CDS.3564). MetaNetX MNXR66734.
- L-alanyl-L-histidine [extracellular space] + ATP [cytosol] + H2O [cytosol] → ADP [cytosol] + L-alanyl-L-histidine [cytosol] + H+ [cytosol] + phosphate [cytosol]. L-alanyl-L-histidine transport via ABC system, encoded by (ERR2221330.contigs.RAST.CDS.1728 or ERR2221330.contigs.RAST.CDS.3565 or ERR2221330.contigs.RAST.CDS.3824 or ERR2221330.contigs.RAST.CDS.4098 or ERR2221330.contigs.RAST.CDS.2424 or ERR2221330.contigs.RAST.CDS.3281 or ERR2221330.contigs.RAST.CDS.3773) or (ERR2221330.contigs.RAST.CDS.3775 or ERR2221330.contigs.RAST.CDS.1726 or ERR2221330.contigs.RAST.CDS.3567 or ERR2221330.contigs.RAST.CDS.2422 or ERR2221330.contigs.RAST.CDS.4096) or (ERR2221330.contigs.RAST.CDS.2423 or ERR2221330.contigs.RAST.CDS.1727 or ERR2221330.contigs.RAST.CDS.3822 or ERR2221330.contigs.RAST.CDS.4097 or ERR2221330.contigs.RAST.CDS.3774 or ERR2221330.contigs.RAST.CDS.3566) or ERR2221330.contigs.RAST.CDS.3285 or (ERR2221330.contigs.RAST.CDS.3482 or ERR2221330.contigs.RAST.CDS.3564 or ERR2221330.contigs.RAST.CDS.2099 or ERR2221330.contigs.RAST.CDS.2420 or ERR2221330.contigs.RAST.CDS.2207 or ERR2221330.contigs.RAST.CDS.1729 or ERR2221330.contigs.RAST.CDS.4094 or ERR2221330.contigs.RAST.CDS.3777). MetaNetX MNXR66735.
- L-alanyl-L-leucine [extracellular space] + ATP [cytosol] + H2O [cytosol] → ADP [cytosol] + L-alanyl-L-leucine [cytosol] + H+ [cytosol] + phosphate [cytosol]. L-alanyl-L-leucine transport via ABC system, encoded by (ERR2221330.contigs.RAST.CDS.3824 or ERR2221330.contigs.RAST.CDS.4098 or ERR2221330.contigs.RAST.CDS.1728 or ERR2221330.contigs.RAST.CDS.3565 or ERR2221330.contigs.RAST.CDS.3281 or ERR2221330.contigs.RAST.CDS.3773 or ERR2221330.contigs.RAST.CDS.2424) or (ERR2221330.contigs.RAST.CDS.3567 or ERR2221330.contigs.RAST.CDS.3775 or ERR2221330.contigs.RAST.CDS.1726 or ERR2221330.contigs.RAST.CDS.2422 or ERR2221330.contigs.RAST.CDS.4096) or (ERR2221330.contigs.RAST.CDS.2423 or ERR2221330.contigs.RAST.CDS.1727 or ERR2221330.contigs.RAST.CDS.3822 or ERR2221330.contigs.RAST.CDS.4097 or ERR2221330.contigs.RAST.CDS.3566 or ERR2221330.contigs.RAST.CDS.3774) or ERR2221330.contigs.RAST.CDS.3285 or (ERR2221330.contigs.RAST.CDS.2207 or ERR2221330.contigs.RAST.CDS.1729 or ERR2221330.contigs.RAST.CDS.4094 or ERR2221330.contigs.RAST.CDS.3777 or ERR2221330.contigs.RAST.CDS.3482 or ERR2221330.contigs.RAST.CDS.3564 or ERR2221330.contigs.RAST.CDS.2099 or ERR2221330.contigs.RAST.CDS.2420). MetaNetX MNXR66736.
- L-alanyl-L-threonine [extracellular space] + ATP [cytosol] + H2O [cytosol] → ADP [cytosol] + L-alanyl-L-threonine [cytosol] + H+ [cytosol] + phosphate [cytosol]. L-alanyl-L-threonine transport via ABC system, encoded by (ERR2221330.contigs.RAST.CDS.2424 or ERR2221330.contigs.RAST.CDS.3773 or ERR2221330.contigs.RAST.CDS.3281 or ERR2221330.contigs.RAST.CDS.3565 or ERR2221330.contigs.RAST.CDS.1728 or ERR2221330.contigs.RAST.CDS.4098 or ERR2221330.contigs.RAST.CDS.3824) or (ERR2221330.contigs.RAST.CDS.1726 or ERR2221330.contigs.RAST.CDS.3775 or ERR2221330.contigs.RAST.CDS.3567 or ERR2221330.contigs.RAST.CDS.2422 or ERR2221330.contigs.RAST.CDS.4096) or (ERR2221330.contigs.RAST.CDS.3566 or ERR2221330.contigs.RAST.CDS.3774 or ERR2221330.contigs.RAST.CDS.4097 or ERR2221330.contigs.RAST.CDS.3822 or ERR2221330.contigs.RAST.CDS.1727 or ERR2221330.contigs.RAST.CDS.2423) or ERR2221330.contigs.RAST.CDS.3285 or (ERR2221330.contigs.RAST.CDS.2207 or ERR2221330.contigs.RAST.CDS.1729 or ERR2221330.contigs.RAST.CDS.4094 or ERR2221330.contigs.RAST.CDS.3777 or ERR2221330.contigs.RAST.CDS.3564 or ERR2221330.contigs.RAST.CDS.3482 or ERR2221330.contigs.RAST.CDS.2099 or ERR2221330.contigs.RAST.CDS.2420). MetaNetX MNXR79909.
- L-alanine [extracellular space] + H+ [extracellular space] ⇌ L-alanine [cytosol] + H+ [cytosol]. L-Alanine Reversible Transport via Proton Symport, encoded by ERR2221330.contigs.RAST.CDS.2431. MetaNetX MNXR95704.
- L-arabinose [extracellular space] + ATP [cytosol] + H2O [cytosol] → ADP [cytosol] + L-arabinose [cytosol] + H+ [cytosol] + phosphate [cytosol]. L-arabinose transport via ABC system (EC 3.6.3.17), encoded by ERR2221330.contigs.RAST.CDS.4377 or ERR2221330.contigs.RAST.CDS.1316. MetaNetX MNXR774.
- (R)-3-hydroxybutyrate [extracellular space] ⇌ (R)-3-hydroxybutyrate [cytosol]. Transport of (R)-3-hydroxybutanoate [extraorganism-cytosol](passive), encoded by ERR2221330.contigs.RAST.CDS.4444. MetaNetX MNXR29431.
- ATP [cytosol] + Biotin [extracellular space] + H2O [cytosol] → ADP [cytosol] + Biotin [cytosol] + H+ [cytosol] + phosphate [cytosol]. Biotin transport via ABC system, encoded by ERR2221330.contigs.RAST.CDS.1948. MetaNetX MNXR27598.
- Butyrate [extracellular space] + H+ [extracellular space] ⇌ Butyrate [cytosol] + H+ [cytosol]. Butyrate Transport via Proton Symport, Reversible, encoded by ERR2221330.contigs.RAST.CDS.2359. MetaNetX MNXR96353.
- 1,5-Diaminopentane [cytosol] + H+ [extracellular space] + L-lysine [extracellular space] ⇌ 1,5-Diaminopentane [extracellular space] + H+ [cytosol] + L-lysine [cytosol]. Lysine/Cadaverine antiporter, encoded by ERR2221330.contigs.RAST.CDS.2228. MetaNetX MNXR1040.
- calcium(2+) [extracellular space] + H+ [cytosol] → calcium(2+) [cytosol] + H+ [extracellular space]. Calcium transport via proton antiport, irreversible, no gene assigned. MetaNetX MNXR1036.
- ATP [cytosol] + Cob(I)alamin [extracellular space] + H2O [cytosol] → ADP [cytosol] + Cob(I)alamin [cytosol] + H+ [cytosol] + phosphate [cytosol]. Cob(1)alamin transport via ABC system (EC 3.6.3.33), encoded by ERR2221330.contigs.RAST.CDS.2470 and ERR2221330.contigs.RAST.CDS.2471 and unknown gene and ERR2221330.contigs.RAST.CDS.2469. MetaNetX MNXR81871.
- ATP [cytosol] + Cob(II)alamin [extracellular space] + H2O [cytosol] → ADP [cytosol] + Cob(II)alamin [cytosol] + H+ [cytosol] + phosphate [cytosol]. Cob(II)alamin transport via ABC system, encoded by ERR2221330.contigs.RAST.CDS.2470 and ERR2221330.contigs.RAST.CDS.2469 and ERR2221330.contigs.RAST.CDS.2471. MetaNetX MNXR79901.
- ATP [cytosol] + Cadmium [cytosol] + H2O [cytosol] → ADP [cytosol] + Cadmium [extracellular space] + H+ [cytosol] + phosphate [cytosol]. cadmium transport out via ABC system (EC 3.6.3.3, 3.6.3.46), encoded by ERR2221330.contigs.RAST.CDS.2022. MetaNetX MNXR19981.
- ATP [cytosol] + L-cysteinylglycine [extracellular space] + H2O [cytosol] → ADP [cytosol] + L-cysteinylglycine [cytosol] + H+ [cytosol] + phosphate [cytosol]. L-cysteinylglycine transport via ABC system, encoded by (ERR2221330.contigs.RAST.CDS.2424 or ERR2221330.contigs.RAST.CDS.3281 or ERR2221330.contigs.RAST.CDS.3773 or ERR2221330.contigs.RAST.CDS.1728 or ERR2221330.contigs.RAST.CDS.3565 or ERR2221330.contigs.RAST.CDS.3824 or ERR2221330.contigs.RAST.CDS.4098) or (ERR2221330.contigs.RAST.CDS.1726 or ERR2221330.contigs.RAST.CDS.3775 or ERR2221330.contigs.RAST.CDS.3567 or ERR2221330.contigs.RAST.CDS.4096 or ERR2221330.contigs.RAST.CDS.2422) or (ERR2221330.contigs.RAST.CDS.1727 or ERR2221330.contigs.RAST.CDS.3822 or ERR2221330.contigs.RAST.CDS.2423 or ERR2221330.contigs.RAST.CDS.4097 or ERR2221330.contigs.RAST.CDS.3566 or ERR2221330.contigs.RAST.CDS.3774) or ERR2221330.contigs.RAST.CDS.3285 or (ERR2221330.contigs.RAST.CDS.3482 or ERR2221330.contigs.RAST.CDS.3564 or ERR2221330.contigs.RAST.CDS.2099 or ERR2221330.contigs.RAST.CDS.2420 or ERR2221330.contigs.RAST.CDS.4094 or ERR2221330.contigs.RAST.CDS.1729 or ERR2221330.contigs.RAST.CDS.2207 or ERR2221330.contigs.RAST.CDS.3777). MetaNetX MNXR1130.
- ATP [cytosol] + Choline [extracellular space] + H2O [cytosol] → ADP [cytosol] + Choline [cytosol] + H+ [cytosol] + phosphate [cytosol]. choline transport via ABC system, encoded by unknown gene and ERR2221330.contigs.RAST.CDS.2672 and unknown genes. MetaNetX MNXR1145.
- ATP [cytosol] + Choline sulfate [extracellular space] + H2O [cytosol] → ADP [cytosol] + Choline sulfate [cytosol] + H+ [cytosol] + phosphate [cytosol]. Choline ABC transport, encoded by unknown gene and ERR2221330.contigs.RAST.CDS.2672 and unknown genes. MetaNetX MNXR1157.
- CO2 [extracellular space] ⇌ CO2 [cytosol]. CO2 Transporter via Diffusion, no gene assigned. MetaNetX MNXR96810.
- Co2+ [cytosol] ⇌ Co2+ [extracellular space]. cobalt transport in/out via permease (no H+), encoded by ERR2221330.contigs.RAST.CDS.302. MetaNetX MNXR82021.
- ATP [cytosol] + L-Carnitine [extracellular space] + H2O [cytosol] → ADP [cytosol] + L-Carnitine [cytosol] + H+ [cytosol] + phosphate [cytosol]. L-carnitine transport via ABC system, encoded by ERR2221330.contigs.RAST.CDS.2672 and unknown genes. MetaNetX MNXR93923.
- chromate [cytosol] + H+ [extracellular space] ⇌ chromate [extracellular space] + H+ [cytosol]. chromate transport out via proton antiport, encoded by ERR2221330.contigs.RAST.CDS.2184 or ERR2221330.contigs.RAST.CDS.3651 or ERR2221330.contigs.RAST.CDS.3650 or ERR2221330.contigs.RAST.CDS.1689 or ERR2221330.contigs.RAST.CDS.1688 or ERR2221330.contigs.RAST.CDS.2185. MetaNetX MNXR79905.
- D-alanine [extracellular space] + H+ [extracellular space] ⇌ D-alanine [cytosol] + H+ [cytosol]. D-Alanine Transport via Proton Symport, encoded by ERR2221330.contigs.RAST.CDS.2431. MetaNetX MNXR97135.
- meso-2,6-Diaminoheptanedioate [extracellular space] + ATP [cytosol] + H2O [cytosol] → meso-2,6-Diaminoheptanedioate [cytosol] + ADP [cytosol] + H+ [cytosol] + phosphate [cytosol]. M-diaminopimelic acid ABC transport, no gene assigned. MetaNetX MNXR1433.
- 2-Dehydro-3-deoxy-D-gluconate [extracellular space] + H+ [extracellular space] ⇌ 2-Dehydro-3-deoxy-D-gluconate [cytosol] + H+ [cytosol]. 2-dehydro-3-deoxy-D-gluconate transport via proton symport, reversible, encoded by ERR2221330.contigs.RAST.CDS.2814. MetaNetX MNXR1483.
- ATP [cytosol] + Dextrin [extracellular space] + H2O [cytosol] → ADP [cytosol] + Dextrin [cytosol] + H+ [cytosol] + phosphate [cytosol]. Dextrin uptake via ABC transporter, no gene assigned.
- ATP [cytosol] + 2-deoxy-D-ribose [extracellular space] + H2O [cytosol] → ADP [cytosol] + 2-deoxy-D-ribose [cytosol] + H+ [cytosol] + phosphate [cytosol]. Deoxyribose transport via ABC system, encoded by (ERR2221330.contigs.RAST.CDS.4209 or ERR2221330.contigs.RAST.CDS.843 or ERR2221330.contigs.RAST.CDS.3994) and unknown genes. MetaNetX MNXR53371.
- Ethanolamine [extracellular space] + H+ [extracellular space] → Ethanolamine [cytosol] + H+ [cytosol]. Ethanolamine transport in via proton symport, encoded by ERR2221330.contigs.RAST.CDS.4392. MetaNetX MNXR1925.
- Ethanol [extracellular space] + H+ [extracellular space] ⇌ Ethanol [cytosol] + H+ [cytosol]. ethanol reversible transport via proton symport, no gene assigned.
- ATP [cytosol] + Fe2+ [extracellular space] + H2O [cytosol] → ADP [cytosol] + Fe2+ [cytosol] + H+ [cytosol] + phosphate [cytosol]. iron (II) transport via ABC system, encoded by ERR2221330.contigs.RAST.CDS.3198 or ERR2221330.contigs.RAST.CDS.2922 or ERR2221330.contigs.RAST.CDS.3759. MetaNetX MNXR2211.
- ATP [cytosol] + Fe3+ [extracellular space] + H2O [cytosol] → ADP [cytosol] + Fe3+ [cytosol] + H+ [cytosol] + phosphate [cytosol]. iron (III) transport via ABC system (EC 3.6.3.30), no gene assigned. MetaNetX MNXR2227.
- ATP [cytosol] + Ferrichrome [extracellular space] + H2O [cytosol] → ADP [cytosol] + Ferrichrome [cytosol] + H+ [cytosol] + phosphate [cytosol]. Ferrichrome transport via ABC module, encoded by ERR2221330.contigs.RAST.CDS.2793 and unknown genes. MetaNetX MNXR2233.
- Folate [extracellular space] + H+ [extracellular space] ⇌ Folate [cytosol] + H+ [cytosol]. Folate Transport via Proton Symport, no gene assigned. MetaNetX MNXR99612.
- Formate [extracellular space] + H+ [extracellular space] ⇌ Formate [cytosol] + H+ [cytosol]. formate transport in via proton symport, encoded by ERR2221330.contigs.RAST.CDS.4131. MetaNetX MNXR2278.
- Fumarate [extracellular space] + H+ [extracellular space] ⇌ Fumarate [cytosol] + H+ [cytosol]. fumarate reversible transport via symport, encoded by ERR2221330.contigs.RAST.CDS.2829 or ERR2221330.contigs.RAST.CDS.2819 or ERR2221330.contigs.RAST.CDS.2806. MetaNetX MNXR2345.
- ATP [cytosol] + D-Galactose [extracellular space] + H2O [cytosol] → ADP [cytosol] + D-Galactose [cytosol] + H+ [cytosol] + phosphate [cytosol]. D-galactose transport via ABC system (EC 3.6.3.17), encoded by ERR2221330.contigs.RAST.CDS.883 and ERR2221330.contigs.RAST.CDS.884 and (ERR2221330.contigs.RAST.CDS.882 or ERR2221330.contigs.RAST.CDS.890). MetaNetX MNXR50923.
- ATP [cytosol] + D-glucose [extracellular space] + H2O [cytosol] → ADP [cytosol] + D-glucose [cytosol] + H+ [cytosol] + phosphate [cytosol]. D-glucose transport via ABC system (EC 3.6.3.17), encoded by ERR2221330.contigs.RAST.CDS.1316 or ERR2221330.contigs.RAST.CDS.4377. MetaNetX MNXR93922.
- L-glutamate [extracellular space] + H+ [extracellular space] ⇌ L-glutamate [cytosol] + H+ [cytosol]. L-glutamate transport via proton symport, reversible, encoded by ERR2221330.contigs.RAST.CDS.2203 or ERR2221330.contigs.RAST.CDS.2202 or ERR2221330.contigs.RAST.CDS.2474. MetaNetX MNXR31615.
- ATP [cytosol] + Glycyl-L-asparagine [extracellular space] + H2O [cytosol] → ADP [cytosol] + Glycyl-L-asparagine [cytosol] + H+ [cytosol] + phosphate [cytosol]. Glycyl-L-asparagine transport via ABC system, encoded by (ERR2221330.contigs.RAST.CDS.3281 or ERR2221330.contigs.RAST.CDS.3773 or ERR2221330.contigs.RAST.CDS.2424 or ERR2221330.contigs.RAST.CDS.4098 or ERR2221330.contigs.RAST.CDS.3824 or ERR2221330.contigs.RAST.CDS.1728 or ERR2221330.contigs.RAST.CDS.3565) or (ERR2221330.contigs.RAST.CDS.3775 or ERR2221330.contigs.RAST.CDS.1726 or ERR2221330.contigs.RAST.CDS.3567 or ERR2221330.contigs.RAST.CDS.2422 or ERR2221330.contigs.RAST.CDS.4096) or (ERR2221330.contigs.RAST.CDS.3774 or ERR2221330.contigs.RAST.CDS.3566 or ERR2221330.contigs.RAST.CDS.4097 or ERR2221330.contigs.RAST.CDS.2423 or ERR2221330.contigs.RAST.CDS.3822 or ERR2221330.contigs.RAST.CDS.1727) or ERR2221330.contigs.RAST.CDS.3285 or (ERR2221330.contigs.RAST.CDS.3564 or ERR2221330.contigs.RAST.CDS.3482 or ERR2221330.contigs.RAST.CDS.2099 or ERR2221330.contigs.RAST.CDS.2420 or ERR2221330.contigs.RAST.CDS.4094 or ERR2221330.contigs.RAST.CDS.2207 or ERR2221330.contigs.RAST.CDS.1729 or ERR2221330.contigs.RAST.CDS.3777). MetaNetX MNXR66738.
- ATP [cytosol] + Glycyl-L-aspartate [extracellular space] + H2O [cytosol] → ADP [cytosol] + Glycyl-L-aspartate [cytosol] + H+ [cytosol] + phosphate [cytosol]. Glycyl-L-aspartate transport via ABC system, encoded by (ERR2221330.contigs.RAST.CDS.3773 or ERR2221330.contigs.RAST.CDS.3281 or ERR2221330.contigs.RAST.CDS.2424 or ERR2221330.contigs.RAST.CDS.3824 or ERR2221330.contigs.RAST.CDS.4098 or ERR2221330.contigs.RAST.CDS.3565 or ERR2221330.contigs.RAST.CDS.1728) or (ERR2221330.contigs.RAST.CDS.2422 or ERR2221330.contigs.RAST.CDS.4096 or ERR2221330.contigs.RAST.CDS.1726 or ERR2221330.contigs.RAST.CDS.3775 or ERR2221330.contigs.RAST.CDS.3567) or (ERR2221330.contigs.RAST.CDS.2423 or ERR2221330.contigs.RAST.CDS.1727 or ERR2221330.contigs.RAST.CDS.3822 or ERR2221330.contigs.RAST.CDS.4097 or ERR2221330.contigs.RAST.CDS.3566 or ERR2221330.contigs.RAST.CDS.3774) or ERR2221330.contigs.RAST.CDS.3285 or (ERR2221330.contigs.RAST.CDS.3482 or ERR2221330.contigs.RAST.CDS.3564 or ERR2221330.contigs.RAST.CDS.2420 or ERR2221330.contigs.RAST.CDS.2099 or ERR2221330.contigs.RAST.CDS.4094 or ERR2221330.contigs.RAST.CDS.1729 or ERR2221330.contigs.RAST.CDS.2207 or ERR2221330.contigs.RAST.CDS.3777). MetaNetX MNXR66732.
- ATP [cytosol] + glycine betaine [extracellular space] + H2O [cytosol] → ADP [cytosol] + glycine betaine [cytosol] + H+ [cytosol] + phosphate [cytosol]. Glycine betaine transport via ABC system, encoded by ERR2221330.contigs.RAST.CDS.2671. MetaNetX MNXR2744.
- ATP [cytosol] + Glycerol 3-phosphate [extracellular space] + H2O [cytosol] → ADP [cytosol] + Glycerol 3-phosphate [cytosol] + H+ [cytosol] + phosphate [cytosol]. sn-Glycerol 3-phosphate transport via ABC system (EC 3.6.3.20), encoded by ERR2221330.contigs.RAST.CDS.3968. MetaNetX MNXR2750.
- ATP [cytosol] + Gly-Cys [extracellular space] + H2O [cytosol] → ADP [cytosol] + Gly-Cys [cytosol] + H+ [cytosol] + phosphate [cytosol]. Gly-Cys ABC transporter, encoded by (ERR2221330.contigs.RAST.CDS.3773 or ERR2221330.contigs.RAST.CDS.3281 or ERR2221330.contigs.RAST.CDS.2424 or ERR2221330.contigs.RAST.CDS.4098 or ERR2221330.contigs.RAST.CDS.3824 or ERR2221330.contigs.RAST.CDS.1728 or ERR2221330.contigs.RAST.CDS.3565) or (ERR2221330.contigs.RAST.CDS.3775 or ERR2221330.contigs.RAST.CDS.1726 or ERR2221330.contigs.RAST.CDS.3567 or ERR2221330.contigs.RAST.CDS.4096 or ERR2221330.contigs.RAST.CDS.2422) or (ERR2221330.contigs.RAST.CDS.4097 or ERR2221330.contigs.RAST.CDS.3774 or ERR2221330.contigs.RAST.CDS.3566 or ERR2221330.contigs.RAST.CDS.1727 or ERR2221330.contigs.RAST.CDS.3822 or ERR2221330.contigs.RAST.CDS.2423) or ERR2221330.contigs.RAST.CDS.3285 or (ERR2221330.contigs.RAST.CDS.2207 or ERR2221330.contigs.RAST.CDS.1729 or ERR2221330.contigs.RAST.CDS.4094 or ERR2221330.contigs.RAST.CDS.3777 or ERR2221330.contigs.RAST.CDS.3564 or ERR2221330.contigs.RAST.CDS.3482 or ERR2221330.contigs.RAST.CDS.2099 or ERR2221330.contigs.RAST.CDS.2420). MetaNetX MNXR29608.
- ATP [cytosol] + Glycyl-L-glutamine [extracellular space] + H2O [cytosol] → ADP [cytosol] + Glycyl-L-glutamine [cytosol] + H+ [cytosol] + phosphate [cytosol]. Glycyl-L-glutamine transport via ABC system, encoded by (ERR2221330.contigs.RAST.CDS.2424 or ERR2221330.contigs.RAST.CDS.3281 or ERR2221330.contigs.RAST.CDS.3773 or ERR2221330.contigs.RAST.CDS.1728 or ERR2221330.contigs.RAST.CDS.3565 or ERR2221330.contigs.RAST.CDS.4098 or ERR2221330.contigs.RAST.CDS.3824) or (ERR2221330.contigs.RAST.CDS.3775 or ERR2221330.contigs.RAST.CDS.3567 or ERR2221330.contigs.RAST.CDS.1726 or ERR2221330.contigs.RAST.CDS.4096 or ERR2221330.contigs.RAST.CDS.2422) or (ERR2221330.contigs.RAST.CDS.3566 or ERR2221330.contigs.RAST.CDS.3774 or ERR2221330.contigs.RAST.CDS.4097 or ERR2221330.contigs.RAST.CDS.1727 or ERR2221330.contigs.RAST.CDS.3822 or ERR2221330.contigs.RAST.CDS.2423) or ERR2221330.contigs.RAST.CDS.3285 or (ERR2221330.contigs.RAST.CDS.2099 or ERR2221330.contigs.RAST.CDS.2420 or ERR2221330.contigs.RAST.CDS.3564 or ERR2221330.contigs.RAST.CDS.3482 or ERR2221330.contigs.RAST.CDS.3777 or ERR2221330.contigs.RAST.CDS.2207 or ERR2221330.contigs.RAST.CDS.1729 or ERR2221330.contigs.RAST.CDS.4094). MetaNetX MNXR66739.
- ATP [cytosol] + Glycyl-L-glutamate [extracellular space] + H2O [cytosol] → ADP [cytosol] + Glycyl-L-glutamate [cytosol] + H+ [cytosol] + phosphate [cytosol]. Glycyl-L-glutamate transport via ABC system, encoded by (ERR2221330.contigs.RAST.CDS.3773 or ERR2221330.contigs.RAST.CDS.3281 or ERR2221330.contigs.RAST.CDS.2424 or ERR2221330.contigs.RAST.CDS.4098 or ERR2221330.contigs.RAST.CDS.3824 or ERR2221330.contigs.RAST.CDS.1728 or ERR2221330.contigs.RAST.CDS.3565) or (ERR2221330.contigs.RAST.CDS.1726 or ERR2221330.contigs.RAST.CDS.3775 or ERR2221330.contigs.RAST.CDS.3567 or ERR2221330.contigs.RAST.CDS.2422 or ERR2221330.contigs.RAST.CDS.4096) or (ERR2221330.contigs.RAST.CDS.3774 or ERR2221330.contigs.RAST.CDS.3566 or ERR2221330.contigs.RAST.CDS.4097 or ERR2221330.contigs.RAST.CDS.1727 or ERR2221330.contigs.RAST.CDS.3822 or ERR2221330.contigs.RAST.CDS.2423) or ERR2221330.contigs.RAST.CDS.3285 or (ERR2221330.contigs.RAST.CDS.3564 or ERR2221330.contigs.RAST.CDS.3482 or ERR2221330.contigs.RAST.CDS.2099 or ERR2221330.contigs.RAST.CDS.2420 or ERR2221330.contigs.RAST.CDS.2207 or ERR2221330.contigs.RAST.CDS.1729 or ERR2221330.contigs.RAST.CDS.4094 or ERR2221330.contigs.RAST.CDS.3777). MetaNetX MNXR66729.

Subsystem: Transport, extracellular